# Biosynthesis of secondary metabolites - Coxiella burnetii CbuG_Q212 (part 2 of 2)
KEGG pathway cbg01110
Organism: Coxiella burnetii CbuG_Q212 (Prokaryotes > Bacteria > other Gammaproteobacteria > Coxiella)
Derived from the reference map by orthology, which does not show that the pathway is active here.

Further reactions
* (S)-2-Acetolactate <=> (R)-Acetoin. (S)-2-Acetolactate <=> (R)-Acetoin + CO2 (R02948, EC 4.1.1.5). Catalysed by acetolactate decarboxylase: aldC (CbuG_0905).
* L-Valine <=> 3-Methyl-2-oxobutanoic acid. L-Valine + H2O + NAD+ <=> 3-Methyl-2-oxobutanoic acid + Ammonia + NADH + H+ (R01434, EC 1.4.1.9). Catalysed by leucine dehydrogenase: CbuG_1363.
* L-Isoleucine <=> (S)-3-Methyl-2-oxopentanoic acid. L-Isoleucine + NAD+ + H2O <=> (S)-3-Methyl-2-oxopentanoic acid + Ammonia + NADH + H+ (R02196, EC 1.4.1.9). Catalysed by leucine dehydrogenase: CbuG_1363.
* 2-Oxoglutarate <=> Succinyl-CoA. 2-Oxoglutarate + CoA + NAD+ <=> Succinyl-CoA + CO2 + NADH + H+ (R08549, EC 1.2.1.105). Catalysed by 2-oxoglutarate dehydrogenase E1 component: sucA (CbuG_0614); dihydrolipoyl dehydrogenase: lpdA; 2-oxoglutarate dehydrogenase E2 component (dihydrolipoamide succinyltransferase): sucB (CbuG_0615).
* Uroporphyrinogen I <=> Coproporphyrinogen I. Uroporphyrinogen I <=> Coproporphyrinogen I + 4 CO2 (R04972, EC 4.1.1.37). Catalysed by uroporphyrinogen decarboxylase: hemE.
* Heme <=> Heme O. Heme + H2O + trans,trans-Farnesyl diphosphate <=> Heme O + Diphosphate (R07411, EC 2.5.1.141). Catalysed by heme o synthase: cyoE (CbuG_1011).
* 3-Phospho-D-glycerate <=> 3-Phospho-D-glyceroyl phosphate. ATP + 3-Phospho-D-glycerate <=> ADP + 3-Phospho-D-glyceroyl phosphate (R01512, EC 2.7.2.3). Catalysed by phosphoglycerate kinase: pgk (CbuG_0161).
* 3-Phospho-D-glycerate <=> 3-Phosphonooxypyruvate. 3-Phospho-D-glycerate + NAD+ <=> 3-Phosphonooxypyruvate + NADH + H+ (R01513, EC 1.1.1.95). Catalysed by D-3-phosphoglycerate dehydrogenase / 2-oxoglutarate reductase: CbuG_0113.
* L-Serine <=> Pyruvate. L-Serine <=> Pyruvate + Ammonia (R00220, EC 4.3.1.17). Catalysed by L-serine dehydratase: sdaA (CbuG_1813).
* L-Serine <=> O-Phospho-L-serine. O-Phospho-L-serine + H2O <=> L-Serine + Orthophosphate (R00582, EC 3.1.3.3). Catalysed by phosphoserine phosphatase: CbuG_0111.
* O-Phospho-L-serine <=> 3-Phosphonooxypyruvate. O-Phospho-L-serine + 2-Oxoglutarate <=> 3-Phosphonooxypyruvate + L-Glutamate (R04173, EC 2.6.1.52). Catalysed by phosphoserine aminotransferase: serC (CbuG_1469).
* L-Cystathionine <=> L-Homocysteine. L-Cystathionine + H2O <=> L-Homocysteine + Ammonia + Pyruvate (R01286, EC 4.4.1.13). Catalysed by cysteine-S-conjugate beta-lyase: metC (CbuG_2034).
* 2-Oxo-5-methylthiopentanoic acid <=> Homomethionine. 2-Oxo-5-methylthiopentanoic acid + L-Amino acid <=> Homomethionine + 2-Oxo acid (R08622, EC 2.6.1.-). Catalysed by branched-chain amino acid aminotransferase: CbuG_1593.
* L-Homocysteine <=> L-Methionine. 5-Methyltetrahydropteroyltri-L-glutamate + L-Homocysteine <=> Tetrahydropteroyltri-L-glutamate + L-Methionine (R04405, EC 2.1.1.14). Catalysed by 5-methyltetrahydropteroyltriglutamate--homocysteine methyltransferase: metE (CbuG_2053).
* 2-Phospho-D-glycerate <=> Phosphoenolpyruvate. 2-Phospho-D-glycerate <=> Phosphoenolpyruvate + H2O (R00658, EC 4.2.1.11). Catalysed by enolase 1/2/3: eno (CbuG_0347).
* 2-Phospho-D-glycerate <=> 3-Phospho-D-glycerate (R01518, EC 5.4.2.12). Catalysed by 2,3-bisphosphoglycerate-independent phosphoglycerate mutase: gpmI (CbuG_0475).
* Ammonia <=> L-Glutamine. L-Glutamine + H2O <=> L-Glutamate + Ammonia (R00256, EC 6.3.5.5). Catalysed by carbamoyl-phosphate synthase large subunit: carB; carbamoyl-phosphate synthase small subunit: carA.
* L-Proline <=> (S)-1-Pyrroline-5-carboxylate. L-Proline + NAD+ <=> (S)-1-Pyrroline-5-carboxylate + NADH + H+ (R01248, EC 1.5.1.2). Catalysed by pyrroline-5-carboxylate reductase: proC (CbuG_2092).
* L-Proline <=> (S)-1-Pyrroline-5-carboxylate. L-Proline + NADP+ <=> (S)-1-Pyrroline-5-carboxylate + NADPH + H+ (R01251, EC 1.5.1.2). Catalysed by pyrroline-5-carboxylate reductase: proC.
* L-Proline <=> (S)-1-Pyrroline-5-carboxylate. L-Proline + Quinone <=> (S)-1-Pyrroline-5-carboxylate + Hydroquinone (R01253, EC 1.5.5.2). Catalysed by RHH-type transcriptional regulator, proline utilization regulon repressor / proline dehydrogenase / delta 1-pyrroline-5-carboxylate dehydrogenase: putA (CbuG_1374).
* ATP + Glycerol <=> ADP + sn-Glycerol 3-phosphate (R00847, EC 2.7.1.30). Catalysed by glycerol kinase: glpK (CbuG_1073).
* CDP-diacylglycerol <=> Phosphatidylserine. CDP-diacylglycerol + L-Serine <=> CMP + Phosphatidylserine (R01800, EC 2.7.8.8). Catalysed by CDP-diacylglycerol---serine O-phosphatidyltransferase: ppsC (CbuG_1919).
* Phosphatidylserine <=> Phosphatidylethanolamine. Phosphatidylserine <=> Phosphatidylethanolamine + CO2 (R02055, EC 4.1.1.65). Catalysed by phosphatidylserine decarboxylase: psd (CbuG_0199).
* Phosphatidate <=> CDP-diacylglycerol. CTP + Phosphatidate <=> Diphosphate + CDP-diacylglycerol (R01799, EC 2.7.7.41). Catalysed by phosphatidate cytidylyltransferase: cdsA (CbuG_0630).
* Phosphatidate <=> 1-Acyl-sn-glycerol 3-phosphate. Phosphatidate + CoA <=> 1-Acyl-sn-glycerol 3-phosphate + Acyl-CoA (R02241, EC 2.3.1.51). Catalysed by 1-acyl-sn-glycerol-3-phosphate acyltransferase: CbuG_0297, CbuG_0827.
* Phosphatidylcholine <=> (9Z,12Z,15Z)-Octadecatrienoic acid. Phosphatidylcholine + H2O <=> 1-Acyl-sn-glycero-3-phosphocholine + (9Z,12Z,15Z)-Octadecatrienoic acid (R07859, EC 3.1.1.4). Catalysed by phospholipase A1/A2: CbuG_1524.
* Phosphatidylcholine <=> (9Z,12Z,15Z)-Octadecatrienoic acid. Phosphatidylcholine + H2O <=> 2-Acyl-sn-glycero-3-phosphocholine + (9Z,12Z,15Z)-Octadecatrienoic acid (R07860, EC 3.1.1.32). Catalysed by phospholipase A1/A2: CbuG_1524.
* ADP <=> ATP. ATP + NDP <=> ADP + Nucleoside triphosphate (R00331, EC 2.7.4.6). Catalysed by nucleoside-diphosphate kinase: ndk (CbuG_0754).
* L-Ornithine <=> Putrescine. L-Ornithine <=> Putrescine + CO2 (R00670, EC 4.1.1.17). Catalysed by ornithine decarboxylase: CbuG_1280.
* L-Ornithine <=> L-Proline. L-Ornithine <=> L-Proline + Ammonia (R00671, EC 4.3.1.12). Catalysed by ornithine cyclodeaminase: arcB (CbuG_0108).
* sn-Glycerol 3-phosphate <=> Glycerone phosphate. sn-Glycerol 3-phosphate + NAD+ <=> Glycerone phosphate + NADH + H+ (R00842, EC 1.1.1.94). Catalysed by glycerol-3-phosphate dehydrogenase (NAD(P)+): gpsA (CbuG_0491).
* sn-Glycerol 3-phosphate <=> Glycerone phosphate. sn-Glycerol 3-phosphate + NADP+ <=> Glycerone phosphate + NADPH + H+ (R00844, EC 1.1.1.94). Catalysed by glycerol-3-phosphate dehydrogenase (NAD(P)+): gpsA.
* sn-Glycerol 3-phosphate <=> 1-Acyl-sn-glycerol 3-phosphate. Acyl phosphate + sn-Glycerol 3-phosphate <=> 1-Acyl-sn-glycerol 3-phosphate + Orthophosphate (R12241, EC 2.3.1.275). Catalysed by acyl phosphate:glycerol-3-phosphate acyltransferase: CbuG_0771.
* D-Ribulose 5-phosphate <=> D-Xylulose 5-phosphate (R01529, EC 5.1.3.1). Catalysed by ribulose-phosphate 3-epimerase: rpe (CbuG_0247).
* 2-Polyprenyl-6-methoxyphenol <=> 2-Polyprenyl-6-methoxy-1,4-benzoquinone. 2-Polyprenyl-6-methoxyphenol + Oxygen <=> 2-Polyprenyl-6-methoxy-1,4-benzoquinone + H2O (R08773, EC 1.14.13.-). Catalysed by 2-octaprenyl-6-methoxyphenol hydroxylase: ubiH.
* 2-Polyprenyl-6-methoxy-1,4-benzoquinone <=> 2-Polyprenyl-3-methyl-6-methoxy-1,4-benzoquinone. 2-Polyprenyl-6-methoxy-1,4-benzoquinone + S-Adenosyl-L-methionine <=> 2-Polyprenyl-3-methyl-6-methoxy-1,4-benzoquinone + S-Adenosyl-L-homocysteine (R08774). Catalysed by demethylmenaquinone methyltransferase / 2-methoxy-6-polyprenyl-1,4-benzoquinol methylase: ubiE.
* 2-Polyprenyl-3-methyl-6-methoxy-1,4-benzoquinone <=> 2-Polyprenyl-3-methyl-5-hydroxy-6-methoxy-1,4-benzoquinone. 2-Polyprenyl-3-methyl-6-methoxy-1,4-benzoquinone + Reduced acceptor + Oxygen <=> 2-Polyprenyl-3-methyl-5-hydroxy-6-methoxy-1,4-benzoquinone + Acceptor + H2O (R08775, EC 1.14.13.-). Catalysed by 3-demethoxyubiquinol 3-hydroxylase: CbuG_0245.
* D-Fructose 6-phosphate <=> D-Fructose 1,6-bisphosphate. ATP + D-Fructose 6-phosphate <=> ADP + D-Fructose 1,6-bisphosphate (R00756, EC 2.7.1.11). Catalysed by 6-phosphofructokinase 1: pfkA (CbuG_1664); ATP-dependent phosphofructokinase / diphosphate-dependent phosphofructokinase: CbuG_0736.
* D-Fructose 1,6-bisphosphate <=> Glycerone phosphate + D-Glyceraldehyde 3-phosphate (R01068, EC 4.1.2.13). Catalysed by fructose 1,6-bisphosphate aldolase/phosphatase: CbuG_1498; fructose-bisphosphate aldolase, class II: fbaA (CbuG_0156).
* D-Glyceraldehyde 3-phosphate <=> Glycerone phosphate (R01015, EC 5.3.1.1). Catalysed by triosephosphate isomerase (TIM): tpiA (CbuG_0557).
* D-Glyceraldehyde 3-phosphate <=> 3-Phospho-D-glyceroyl phosphate. D-Glyceraldehyde 3-phosphate + Orthophosphate + NAD+ <=> 3-Phospho-D-glyceroyl phosphate + NADH + H+ (R01061, EC 1.2.1.12). Catalysed by glyceraldehyde 3-phosphate dehydrogenase (phosphorylating): gap (CbuG_0162).
* D-Glyceraldehyde 3-phosphate + D-Fructose 6-phosphate <=> D-Erythrose 4-phosphate + D-Xylulose 5-phosphate. D-Fructose 6-phosphate + D-Glyceraldehyde 3-phosphate <=> D-Erythrose 4-phosphate + D-Xylulose 5-phosphate (R01067, EC 2.2.1.1). Catalysed by transketolase: tkt (CbuG_0163).
* D-Glyceraldehyde 3-phosphate + Sedoheptulose 7-phosphate <=> D-Xylulose 5-phosphate + D-Ribose 5-phosphate. Sedoheptulose 7-phosphate + D-Glyceraldehyde 3-phosphate <=> D-Ribose 5-phosphate + D-Xylulose 5-phosphate (R01641, EC 2.2.1.1). Catalysed by transketolase: tkt.
* D-Ribose 5-phosphate <=> 5-Phospho-alpha-D-ribose 1-diphosphate. ATP + D-Ribose 5-phosphate <=> AMP + 5-Phospho-alpha-D-ribose 1-diphosphate (R01049, EC 2.7.6.1). Catalysed by ribose-phosphate pyrophosphokinase: prs (CbuG_0204).
* D-Ribose 5-phosphate <=> D-Ribulose 5-phosphate (R01056, EC 5.3.1.6). Catalysed by ribose 5-phosphate isomerase A: rpiA (CbuG_0294).
* D-Glyceraldehyde 3-phosphate + Sedoheptulose 7-phosphate <=> D-Erythrose 4-phosphate + D-Fructose 6-phosphate. Sedoheptulose 7-phosphate + D-Glyceraldehyde 3-phosphate <=> D-Erythrose 4-phosphate + D-Fructose 6-phosphate (R08575, EC 2.2.1.2). Catalysed by transaldolase: CbuG_1328.
* D-Fructose 6-phosphate <=> D-Fructose 1,6-bisphosphate. D-Fructose 1,6-bisphosphate + H2O <=> D-Fructose 6-phosphate + Orthophosphate (R00762, EC 3.1.3.11). Catalysed by fructose 1,6-bisphosphate aldolase/phosphatase: CbuG_1498.
* D-Fructose 6-phosphate <=> D-Fructose 1,6-bisphosphate. Diphosphate + D-Fructose 6-phosphate <=> Orthophosphate + D-Fructose 1,6-bisphosphate (R00764, EC 2.7.1.90). Catalysed by ATP-dependent phosphofructokinase / diphosphate-dependent phosphofructokinase: CbuG_0736.
* 2-Oxoadipate <=> Glutaryl-CoA. 2-Oxoadipate + CoA + NAD+ <=> Glutaryl-CoA + CO2 + NADH + H+ (R01933, EC 1.2.1.-). Catalysed by dihydrolipoyl dehydrogenase: lpdA; 2-oxoglutarate dehydrogenase E2 component (dihydrolipoamide succinyltransferase): sucB.
* N1-(3-Aminopropyl)agmatine <=> Spermidine. N1-(3-Aminopropyl)agmatine + H2O <=> Spermidine + Urea (R10347, EC 3.5.3.24). Catalysed by N1-aminopropylagmatine ureohydrolase: sepB (CbuG_1282).
* Isocitrate <=> Oxalosuccinate. Isocitrate + NADP+ <=> Oxalosuccinate + NADPH + H+ (R01899, EC 1.1.1.42). Catalysed by isocitrate dehydrogenase: icd (CbuG_0809).
* Oxalosuccinate <=> 2-Oxoglutarate. Oxalosuccinate <=> 2-Oxoglutarate + CO2 (R00268, EC 1.1.1.42). Catalysed by isocitrate dehydrogenase: icd.
* (S)-Malate <=> Fumarate. (S)-Malate <=> Fumarate + H2O (R01082, EC 4.2.1.2). Catalysed by fumarate hydratase, class II: fumC (CbuG_0907).
* D-Glucose 1-phosphate <=> alpha-D-Glucose 6-phosphate (R00959, EC 5.4.2.2). Catalysed by phosphomannomutase / phosphoglucomutase: algC.
* alpha-D-Glucose 6-phosphate <=> beta-D-Glucose 6-phosphate (R02739, EC 5.3.1.9). Catalysed by glucose-6-phosphate isomerase: pgi (CbuG_1153).
* alpha-D-Glucose 6-phosphate <=> beta-D-Fructose 6-phosphate (R02740, EC 5.3.1.9). Catalysed by glucose-6-phosphate isomerase: pgi.
* alpha-D-Glucose 6-phosphate <=> D-Fructose 6-phosphate (R13199, EC 5.3.1.9). Catalysed by glucose-6-phosphate isomerase: pgi.
* D-Glucose 1-phosphate <=> D-Glucose 6-phosphate (R08639, EC 5.4.2.2). Catalysed by phosphomannomutase / phosphoglucomutase: algC.
* D-Glucose 6-phosphate <=> D-Fructose 6-phosphate (R00771, EC 5.3.1.9). Catalysed by glucose-6-phosphate isomerase: pgi.
* 1D-myo-Inositol 3-phosphate <=> myo-Inositol. 1D-myo-Inositol 3-phosphate + H2O <=> myo-Inositol + Orthophosphate (R01187, EC 3.1.3.25). Catalysed by myo-inositol-1(or 4)-monophosphatase: suhB (CbuG_0877).
* alpha,alpha-Trehalose <=> D-Glucose. alpha,alpha-Trehalose + H2O <=> 2 D-Glucose (R00010, EC 3.2.1.28). Catalysed by alpha,alpha-trehalase: treA (CbuG_0663).
* Succinate <=> Succinyl-CoA. ATP + Succinate + CoA <=> ADP + Orthophosphate + Succinyl-CoA (R00405, EC 6.2.1.5). Catalysed by succinyl-CoA synthetase alpha subunit: sucD (CbuG_0617); succinyl-CoA synthetase beta subunit: sucC (CbuG_0616).
* Succinate <=> Fumarate. Quinone + Succinate <=> Hydroquinone + Fumarate (R02164, EC 1.3.5.1). Catalysed by succinate dehydrogenase flavoprotein subunit: sdhA (CbuG_0612); succinate dehydrogenase iron-sulfur subunit: sdhB (CbuG_0613); succinate dehydrogenase cytochrome b subunit: sdhC (CbuG_0610); succinate dehydrogenase membrane anchor subunit: sdhD (CbuG_0611).
* Fe-coproporphyrin III <=> Coproporphyrin III. Fe-coproporphyrin III + 2 H+ <=> Coproporphyrin III + Fe2+ (R11329, EC 4.99.1.9). Catalysed by protoporphyrin/coproporphyrin ferrochelatase: hemH.
* Aminofructose 6-phosphate <=> Iminoerythrose 4-phosphate. Aminofructose 6-phosphate + D-Ribose 5-phosphate <=> Iminoerythrose 4-phosphate + Sedoheptulose 7-phosphate (R06590, EC 2.2.1.1). Catalysed by transketolase: tkt.
* AMP <=> ADP. ATP + AMP <=> 2 ADP (R00127, EC 2.7.4.3). Catalysed by adenylate kinase: adk (CbuG_1557).
* IMP <=> 1-(5'-Phosphoribosyl)-5-formamido-4-imidazolecarboxamide. IMP + H2O <=> 1-(5'-Phosphoribosyl)-5-formamido-4-imidazolecarboxamide (R01127, EC 3.5.4.10). Catalysed by phosphoribosylaminoimidazolecarboxamide formyltransferase / IMP cyclohydrolase: purH (CbuG_1670).
* IMP <=> Xanthosine 5'-phosphate. IMP + NAD+ + H2O <=> Xanthosine 5'-phosphate + NADH + H+ (R01130, EC 1.1.1.205). Catalysed by IMP dehydrogenase: guaB (CbuG_0666).
* Xanthosine 5'-phosphate <=> Xanthine. Xanthosine 5'-phosphate + Diphosphate <=> Xanthine + 5-Phospho-alpha-D-ribose 1-diphosphate (R02142, EC 2.4.2.8). Catalysed by hypoxanthine phosphoribosyltransferase: CbuG_0930.
* Xanthosine 5'-phosphate <=> Xanthosine. Xanthosine 5'-phosphate + H2O <=> Xanthosine + Orthophosphate (R02719, EC 3.1.3.5). Catalysed by 5'-nucleotidase: CbuG_0777; 5'/3'-nucleotidase: surE (CbuG_0349).
* Xanthosine <=> Xanthine. Xanthosine + Orthophosphate <=> Xanthine + alpha-D-Ribose 1-phosphate (R02297, EC 2.4.2.1). Catalysed by purine-nucleoside phosphorylase: xapA (CbuG_0284).
* Sulfate <=> Adenylyl sulfate. ATP + Sulfate <=> Diphosphate + Adenylyl sulfate (R00529, EC 2.7.7.4). Catalysed by sulfate adenylyltransferase: CbuG_1302.
* L-Asparagine <=> L-Aspartate. ATP + L-Aspartate + L-Glutamine + H2O <=> AMP + Diphosphate + L-Asparagine + L-Glutamate (R00578, EC 6.3.5.4). Catalysed by asparagine synthase (glutamine-hydrolysing): asnB1 (CbuG_1161), asnB2 (CbuG_1170).
* Ethanol <=> Acetaldehyde. Ethanol + NADP+ <=> Acetaldehyde + NADPH + H+ (R00746, EC 1.1.1.2). Catalysed by alcohol dehydrogenase (NADP+): CbuG_1847.
* 5-Phosphoribosylamine <=> 5-Phospho-alpha-D-ribose 1-diphosphate. 5-Phosphoribosylamine + Diphosphate + L-Glutamate <=> L-Glutamine + 5-Phospho-alpha-D-ribose 1-diphosphate + H2O (R01072, EC 2.4.2.14). Catalysed by amidophosphoribosyltransferase: purF (CbuG_1105).
* L-Leucine <=> 4-Methyl-2-oxopentanoate. L-Leucine + H2O + NAD+ <=> 4-Methyl-2-oxopentanoate + Ammonia + NADH + H+ (R01088, EC 1.4.1.9). Catalysed by leucine dehydrogenase: CbuG_1363.
* L-Leucine <=> 4-Methyl-2-oxopentanoate. L-Leucine + 2-Oxoglutarate <=> 4-Methyl-2-oxopentanoate + L-Glutamate (R01090, EC 2.6.1.42). Catalysed by branched-chain amino acid aminotransferase: CbuG_1593.
* Butanoyl-CoA <=> Crotonoyl-CoA. Butanoyl-CoA + NAD+ <=> Crotonoyl-CoA + NADH + H+ (R01171, EC 1.3.1.44). Catalysed by enoyl-[acyl-carrier protein] reductase / trans-2-enoyl-CoA reductase (NAD+): CbuG_1738.
* (S)-3-Hydroxybutanoyl-CoA <=> Acetoacetyl-CoA. (S)-3-Hydroxybutanoyl-CoA + NAD+ <=> Acetoacetyl-CoA + NADH + H+ (R01975, EC 1.1.1.35). Catalysed by 3-hydroxyacyl-CoA dehydrogenase / enoyl-CoA hydratase / 3-hydroxybutyryl-CoA epimerase: yfcX (CbuG_1422).
* (S)-3-Hydroxybutanoyl-CoA <=> Crotonoyl-CoA. (S)-3-Hydroxybutanoyl-CoA <=> Crotonoyl-CoA + H2O (R03026, EC 4.2.1.17). Catalysed by 3-hydroxyacyl-CoA dehydrogenase / enoyl-CoA hydratase / 3-hydroxybutyryl-CoA epimerase: yfcX.
* Links (S)-2-Methylbutanoyl-CoA and CoA. (S)-2-Methylbutanoyl-CoA + Enzyme N6-(dihydrolipoyl)lysine <=> CoA + [Dihydrolipoyllysine-residue (2-methylpropanoyl)transferase] S-(2-methylbutanoyl)dihydrolipoyllysine (R03174, EC 2.3.1.168). Catalysed by 2-oxoisovalerate dehydrogenase E2 component (dihydrolipoyl transacylase): pdhC (CbuG_1366).
* 5-Phosphoribosylamine <=> 5'-Phosphoribosylglycinamide. ATP + 5-Phosphoribosylamine + Glycine <=> ADP + Orthophosphate + 5'-Phosphoribosylglycinamide (R04144, EC 6.3.4.13). Catalysed by phosphoribosylamine---glycine ligase: purD (CbuG_1678).
* 5'-Phosphoribosylglycinamide <=> 5'-Phosphoribosyl-N-formylglycinamide. 10-Formyltetrahydrofolate + 5'-Phosphoribosylglycinamide <=> Tetrahydrofolate + 5'-Phosphoribosyl-N-formylglycinamide (R04325, EC 2.1.2.2). Catalysed by phosphoribosylglycinamide formyltransferase 1: purN (CbuG_0118).
* 5'-Phosphoribosyl-N-formylglycinamide <=> 2-(Formamido)-N1-(5'-phosphoribosyl)acetamidine. ATP + 5'-Phosphoribosyl-N-formylglycinamide + L-Glutamine + H2O <=> ADP + Orthophosphate + 2-(Formamido)-N1-(5'-phosphoribosyl)acetamidine + L-Glutamate (R04463, EC 6.3.5.3). Catalysed by phosphoribosylformylglycinamidine synthase: purL (CbuG_1372).
* 2-(Formamido)-N1-(5'-phosphoribosyl)acetamidine <=> Aminoimidazole ribotide. ATP + 2-(Formamido)-N1-(5'-phosphoribosyl)acetamidine <=> ADP + Orthophosphate + Aminoimidazole ribotide (R04208, EC 6.3.3.1). Catalysed by phosphoribosylformylglycinamidine cyclo-ligase: purM (CbuG_0117).
* 5-Carboxyamino-1-(5-phospho-D-ribosyl)imidazole <=> 1-(5-Phospho-D-ribosyl)-5-amino-4-imidazolecarboxylate (R07405, EC 5.4.99.18). Catalysed by 5-(carboxyamino)imidazole ribonucleotide mutase: purE (CbuG_2010).
* 1-(5-Phospho-D-ribosyl)-5-amino-4-imidazolecarboxylate <=> 1-(5'-Phosphoribosyl)-5-amino-4-(N-succinocarboxamide)-imidazole. ATP + 1-(5-Phospho-D-ribosyl)-5-amino-4-imidazolecarboxylate + L-Aspartate <=> ADP + Orthophosphate + 1-(5'-Phosphoribosyl)-5-amino-4-(N-succinocarboxamide)-imidazole (R04591, EC 6.3.2.6). Catalysed by phosphoribosylaminoimidazole-succinocarboxamide synthase: purC (CbuG_0790).
* 1-(5'-Phosphoribosyl)-5-amino-4-(N-succinocarboxamide)-imidazole <=> 1-(5'-Phosphoribosyl)-5-amino-4-imidazolecarboxamide. 1-(5'-Phosphoribosyl)-5-amino-4-(N-succinocarboxamide)-imidazole <=> Fumarate + 1-(5'-Phosphoribosyl)-5-amino-4-imidazolecarboxamide (R04559, EC 4.3.2.2). Catalysed by adenylosuccinate lyase: purB (CbuG_1177).
* 1-(5'-Phosphoribosyl)-5-amino-4-imidazolecarboxamide <=> 1-(5'-Phosphoribosyl)-5-formamido-4-imidazolecarboxamide. 10-Formyltetrahydrofolate + 1-(5'-Phosphoribosyl)-5-amino-4-imidazolecarboxamide <=> Tetrahydrofolate + 1-(5'-Phosphoribosyl)-5-formamido-4-imidazolecarboxamide (R04560, EC 2.1.2.3). Catalysed by phosphoribosylaminoimidazolecarboxamide formyltransferase / IMP cyclohydrolase: purH.
* (2S,3S)-3-Hydroxy-2-methylbutanoyl-CoA <=> 2-Methylacetoacetyl-CoA. (2S,3S)-3-Hydroxy-2-methylbutanoyl-CoA + NAD+ <=> 2-Methylacetoacetyl-CoA + NADH + H+ (R04203, EC 1.1.1.35). Catalysed by 3-hydroxyacyl-CoA dehydrogenase / enoyl-CoA hydratase / 3-hydroxybutyryl-CoA epimerase: yfcX.
* (2S,3S)-3-Hydroxy-2-methylbutanoyl-CoA <=> 2-Methylbut-2-enoyl-CoA. (2S,3S)-3-Hydroxy-2-methylbutanoyl-CoA <=> 2-Methylbut-2-enoyl-CoA + H2O (R04204, EC 4.2.1.17). Catalysed by 3-hydroxyacyl-CoA dehydrogenase / enoyl-CoA hydratase / 3-hydroxybutyryl-CoA epimerase: yfcX.
* 2-Octaprenyl-6-methoxy-1,4-benzoquinone <=> 2-Octaprenyl-3-methyl-6-methoxy-1,4-benzoquinone. 2-Octaprenyl-6-methoxy-1,4-benzoquinone + S-Adenosyl-L-methionine <=> 2-Octaprenyl-3-methyl-6-methoxy-1,4-benzoquinone + S-Adenosyl-L-homocysteine (R04990). Catalysed by demethylmenaquinone methyltransferase / 2-methoxy-6-polyprenyl-1,4-benzoquinol methylase: ubiE.
* 2-Octaprenyl-3-methyl-5-hydroxy-6-methoxy-1,4-benzoquinone <=> Ubiquinone-8. 2-Octaprenyl-3-methyl-5-hydroxy-6-methoxy-1,4-benzoquinone + S-Adenosyl-L-methionine <=> Ubiquinone-8 + S-Adenosyl-L-homocysteine (R05614, EC 2.1.1.64). Catalysed by 2-polyprenyl-6-hydroxyphenyl methylase / 3-demethylubiquinone-9 3-methyltransferase: ubiG.
* UDP-glucose <=> D-Glucose 1-phosphate. UTP + D-Glucose 1-phosphate <=> Diphosphate + UDP-glucose (R00289, EC 2.7.7.9). Catalysed by UTP--glucose-1-phosphate uridylyltransferase: galU (CbuG_1152).
* (S)-3-Methyl-2-oxopentanoic acid + Enzyme N6-(lipoyl)lysine <=> [Dihydrolipoyllysine-residue (2-methylpropanoyl)transferase] S-(2-methylbutanoyl)dihydrolipoyllysine + CO2 (R04225, EC 1.2.4.4). Catalysed by 2-oxoisovalerate dehydrogenase E1 component subunit alpha: CbuG_1364; 2-oxoisovalerate dehydrogenase E1 component subunit beta: CbuG_1365.
* Enzyme N6-(dihydrolipoyl)lysine + NAD+ <=> Enzyme N6-(lipoyl)lysine + NADH + H+ (R07618, EC 1.8.1.4). Catalysed by dihydrolipoyl dehydrogenase: lpdA.

Other genes on the map
* CbuG_1411: thiosulfate sulfurtransferase [K02439; EC 2.8.1.1]
* plsX (CbuG_1521): fatty acid/phospholipid synthesis protein [K03621; EC 2.3.1.274]

Modules complete in this genome
* Shikimate pathway, phosphoenolpyruvate + erythrose-4P => chorismate (M00022)
* Heme biosynthesis, plants and bacteria, glutamate => heme (M00121)
